# Metabolic pathways - Neoundibacterium parvum (part 6 of 8)
KEGG pathway upv01100
Organism: Neoundibacterium parvum (Prokaryotes > Bacteria > Betaproteobacteria > Neoundibacterium)
The steps and any description are KEGG's general ones. This genome's genes are matched to them by orthology.

## Further reactions
N-Acetyl-D-mannosamine <=> N-Acetyl-D-mannosamine 6-phosphate. ATP + N-Acetyl-D-mannosamine <=> ADP + N-Acetyl-D-mannosamine 6-phosphate (R02705, EC 2.7.1.60). Catalysed by N-acylmannosamine kinase: EJN92_11050.
Futalosine <=> Dehypoxanthine futalosine. Futalosine + H2O <=> Dehypoxanthine futalosine + Hypoxanthine (R08587, EC 3.2.2.26). Catalysed by futalosine hydrolase: EJN92_04145.
Ammonia <=> L-Glutamine. ATP + L-Glutamate + Ammonia <=> ADP + Orthophosphate + L-Glutamine (R00253, EC 6.3.1.2). Catalysed by glutamine synthetase: EJN92_19125, glnT (EJN92_19135), EJN92_19175, EJN92_19915, EJN92_20310.
(2R)-3-Sulfolactate <=> 3-Sulfopyruvate. (2R)-3-Sulfolactate + NAD+ <=> 3-Sulfopyruvate + NADH + H+ (R07136, EC 1.1.1.37). Catalysed by malate dehydrogenase: EJN92_18500.
L-Arginine <=> L-Ornithine + Urea. L-Arginine + H2O <=> L-Ornithine + Urea (R00551, EC 3.5.3.1). Catalysed by arginase: rocF (EJN92_13855).
Propanoyl-CoA <=> Propenoyl-CoA. Electron-transferring flavoprotein + Propanoyl-CoA <=> Reduced electron-transferring flavoprotein + Propenoyl-CoA (R04432, EC 1.3.8.1). Catalysed by butyryl-CoA dehydrogenase: EJN92_08300.
3-Oxopropanoate <=> Acetyl-CoA. 3-Oxopropanoate + CoA + NAD+ <=> Acetyl-CoA + CO2 + NADH + H+ (R00705, EC 1.2.1.18, 1.2.1.27). Catalysed by malonate-semialdehyde dehydrogenase (acetylating) / methylmalonate-semialdehyde dehydrogenase: EJN92_14870, EJN92_19225.
3-Oxopropanoate <=> Acetyl-CoA. 3-Oxopropanoate + CoA + NADP+ <=> Acetyl-CoA + CO2 + NADPH + H+ (R00706, EC 1.2.1.18). Catalysed by malonate-semialdehyde dehydrogenase (acetylating) / methylmalonate-semialdehyde dehydrogenase: EJN92_14870, EJN92_19225.
5-Carboxymethyl-2-hydroxymuconate <=> 5-Carboxy-2-oxohept-3-enedioate (R04379, EC 5.3.3.10). Catalysed by 5-carboxymethyl-2-hydroxymuconate isomerase: EJN92_01885, EJN92_08885.
Acetoacetate <=> (R)-3-Hydroxybutanoate. (R)-3-Hydroxybutanoate + NAD+ <=> Acetoacetate + NADH + H+ (R01361, EC 1.1.1.30). Catalysed by 3-hydroxybutyrate dehydrogenase: EJN92_01530.
4'-Dephosphorylated 1-PEtN-KDO-lipid A <=> H. pylori KDO-lipid A. 4'-Dephosphorylated 1-PEtN-KDO-lipid A + H2O <=> H. pylori KDO-lipid A + (R)-3-(Tetradecanoyloxy)hexadecanoic acid (R12204, EC 3.1.1.-). Catalysed by lipid A 3-O-deacylase: EJN92_19585.
L-Serine <=> Pyruvate. L-Serine <=> Pyruvate + Ammonia (R00220, EC 4.3.1.17, 4.3.1.19). Catalysed by L-serine dehydratase: EJN92_20185; threonine dehydratase: EJN92_02930, ilvA.
8-Amino-7-(carboxyamino)nonanoate <=> Dethiobiotin. 8-Amino-7-(carboxyamino)nonanoate + ATP <=> Dethiobiotin + ADP + Orthophosphate (R12934, EC 6.3.3.3). Catalysed by dethiobiotin synthetase: bioD.
CDP-4-dehydro-6-deoxy-D-glucose <=> CDP-4-dehydro-3,6-dideoxy-D-glucose. CDP-4-dehydro-3,6-dideoxy-D-glucose + NAD+ + H2O <=> CDP-4-dehydro-6-deoxy-D-glucose + NADH + H+ (R03391, EC 1.17.1.1). Catalysed by CDP-4-dehydro-6-deoxyglucose reductase, E3: EJN92_16680.
CDP-4-dehydro-6-deoxy-D-glucose <=> CDP-4-dehydro-3,6-dideoxy-D-glucose. CDP-4-dehydro-3,6-dideoxy-D-glucose + NADP+ + H2O <=> CDP-4-dehydro-6-deoxy-D-glucose + NADPH + H+ (R03392, EC 1.17.1.1). Catalysed by CDP-4-dehydro-6-deoxyglucose reductase, E3: EJN92_16680.
L-Histidine <=> Hercynine. L-Histidine + 3 S-Adenosyl-L-methionine + H+ <=> Hercynine + 3 S-Adenosyl-L-homocysteine (R01169, EC 2.1.1.44). Catalysed by L-histidine Nalpha-methyltransferase: egtD (EJN92_11170).
1D-myo-Inositol 3-phosphate <=> myo-Inositol. 1D-myo-Inositol 3-phosphate + H2O <=> myo-Inositol + Orthophosphate (R01187, EC 3.1.3.25). Catalysed by myo-inositol-1(or 4)-monophosphatase: EJN92_00335.
gamma-L-Glutamylputrescine <=> gamma-Glutamyl-gamma-aminobutyraldehyde. gamma-L-Glutamylputrescine + H2O + Oxygen <=> gamma-Glutamyl-gamma-aminobutyraldehyde + Ammonia + Hydrogen peroxide (R07415, EC 1.4.3.-). Catalysed by gamma-glutamylputrescine oxidase: EJN92_09255, EJN92_19120, EJN92_19130, EJN92_19245, EJN92_19835.
(S)-Malate <=> Pyruvate + CO2. (S)-Malate + NADP+ <=> Pyruvate + CO2 + NADPH + H+ (R00216, EC 1.1.1.40). Catalysed by malate dehydrogenase (oxaloacetate-decarboxylating)(NADP+): EJN92_15715.
UDP-alpha-D-galactose <=> UDP-glucose. UDP-glucose <=> UDP-alpha-D-galactose (R00291, EC 5.1.3.2). Catalysed by UDP-glucose 4-epimerase: galE (EJN92_02235).
1-Acyl-sn-glycerol 3-phosphate <=> Phosphatidate. Phosphatidate + CoA <=> 1-Acyl-sn-glycerol 3-phosphate + Acyl-CoA (R02241, EC 2.3.1.51). Catalysed by 1-acyl-sn-glycerol-3-phosphate acyltransferase: EJN92_04390, EJN92_14720.
1,2-Diacyl-sn-glycerol <=> Triacylglycerol. Triacylglycerol + CoA <=> 1,2-Diacyl-sn-glycerol + Acyl-CoA (R02251, EC 2.3.1.20). Catalysed by wax synthase / diacylglycerol O-acyltransferase: EJN92_20200.
(S)-1-Pyrroline-5-carboxylate <=> L-Proline. L-Proline + NAD+ <=> (S)-1-Pyrroline-5-carboxylate + NADH + H+ (R01248, EC 1.5.1.2). Catalysed by pyrroline-5-carboxylate reductase: EJN92_13375.
N6-Hydroxy-L-lysine <=> N6-Acetyl-N6-hydroxy-L-lysine. Acetyl-CoA + N6-Hydroxy-L-lysine <=> CoA + N6-Acetyl-N6-hydroxy-L-lysine (R03168, EC 2.3.1.102). Catalysed by acetyl CoA:N6-hydroxylysine acetyl transferase: EJN92_09140.
Prephenate <=> 3-(4-Hydroxyphenyl)pyruvate. Prephenate + NAD+ <=> 3-(4-Hydroxyphenyl)pyruvate + CO2 + NADH + H+ (R01728, EC 1.3.1.12). Catalysed by prephenate dehydrogenase: EJN92_13960.
Prephenate <=> L-Arogenate. Oxaloacetate + L-Arogenate <=> L-Aspartate + Prephenate (R01731, EC 2.6.1.57). Catalysed by aromatic-amino-acid transaminase: EJN92_01770, EJN92_16720.
Siroheme <=> 12,18-Didecarboxysiroheme. Siroheme <=> 12,18-Didecarboxysiroheme + 2 CO2 (R12000, EC 4.1.1.111). Catalysed by siroheme decarboxylase: EJN92_06340, EJN92_06345.
L-Arogenate <=> L-Phenylalanine. L-Arogenate <=> L-Phenylalanine + H2O + CO2 (R00691, EC 4.2.1.51). Catalysed by chorismate mutase / prephenate dehydratase: pheA.
UDP-glucuronate <=> UDP-D-xylose. UDP-glucuronate <=> UDP-D-xylose + CO2 (R01384, EC 4.1.1.35). Catalysed by UDP-glucuronate decarboxylase: EJN92_06790.
Nitrate <=> Nitrite. Nitrate + Hydroquinone <=> Nitrite + Quinone + H2O (R09497, EC 1.7.5.1). Catalysed by nitrate reductase / nitrite oxidoreductase, alpha subunit: EJN92_20645; nitrate reductase / nitrite oxidoreductase, beta subunit: narH; nitrate reductase gamma subunit: narI.
D-Glucose 1-phosphate <=> D-Glucose 6-phosphate (R08639, EC 5.4.2.2). Catalysed by phosphomannomutase / phosphoglucomutase: EJN92_14290.
Thiosulfate <=> Tetrathionate. 2 Thiosulfate + 2 Ferricytochrome c <=> Tetrathionate + 2 Ferrocytochrome c (R00029, EC 1.8.2.2). Catalysed by thiosulfate dehydrogenase: EJN92_10150.
UDP-N-acetyl-alpha-D-glucosamine <=> UDP-N-acetyl-D-mannosamine (R00420, EC 5.1.3.14). Catalysed by UDP-N-acetylglucosamine 2-epimerase (non-hydrolysing): EJN92_02250, EJN92_09635, EJN92_18710.
Hexadecanoic acid <=> Palmitoyl-CoA. ATP + Hexadecanoic acid + CoA <=> AMP + Palmitoyl-CoA + Diphosphate (R01280, EC 6.2.1.3). Catalysed by long-chain-fatty-acid---CoA ligase: EJN92_06980, EJN92_12495, EJN92_12500, EJN92_15400, EJN92_16825, EJN92_19955.
Ubiquinone + NADH + H+ => Ubiquinol + NAD+. Ubiquinone + NADH + H+ + 4 H+ <=> Ubiquinol + NAD+ + 4 H+ (R11945, EC 7.1.1.2). Catalysed by NADH-quinone oxidoreductase subunit A: EJN92_01685; NADH-quinone oxidoreductase subunit B: EJN92_01680; NADH-quinone oxidoreductase subunit C: EJN92_01675; NADH-quinone oxidoreductase subunit D: EJN92_01670; NADH-quinone oxidoreductase subunit E: nuoE (EJN92_01665); NADH-quinone oxidoreductase subunit F: nuoF (EJN92_01660); NADH-quinone oxidoreductase subunit G: EJN92_01655; NADH-quinone oxidoreductase subunit H: nuoH (EJN92_01650); NADH-quinone oxidoreductase subunit I: nuoI (EJN92_01645); NADH-quinone oxidoreductase subunit J: EJN92_01640; NADH-quinone oxidoreductase subunit K: nuoK (EJN92_01635); NADH-quinone oxidoreductase subunit L: EJN92_01630; NADH-quinone oxidoreductase subunit M: EJN92_01625; NADH-quinone oxidoreductase subunit N: nuoN (EJN92_01620).
D-Ribose 5-phosphate <=> 5-Phospho-alpha-D-ribose 1-diphosphate. ATP + D-Ribose 5-phosphate <=> AMP + 5-Phospho-alpha-D-ribose 1-diphosphate (R01049, EC 2.7.6.1). Catalysed by ribose-phosphate pyrophosphokinase: EJN92_00880, EJN92_04925.
2-Oxoadipate <=> Glutaryl-CoA. 2-Oxoadipate + CoA + NAD+ <=> Glutaryl-CoA + CO2 + NADH + H+ (R01933, EC 1.2.1.-). Catalysed by dihydrolipoyl dehydrogenase: lpdA; 2-oxoglutarate dehydrogenase E2 component (dihydrolipoamide succinyltransferase): odhB.
Malonyl-[acyl-carrier protein] + Hexadecanoyl-[acp] <=> 3-Oxostearoyl-[acp]. Hexadecanoyl-[acp] + Malonyl-[acyl-carrier protein] <=> 3-Oxostearoyl-[acp] + Acyl-carrier protein + CO2 (R07762, EC 2.3.1.179, 2.3.1.41). Catalysed by 3-oxoacyl-[acyl-carrier-protein] synthase I: EJN92_08695; 3-oxoacyl-[acyl-carrier-protein] synthase II: EJN92_08680, fabF.
3-Oxostearoyl-[acp] <=> (3R)-3-Hydroxyoctadecanoyl-[acyl-carrier protein]. 3-Oxostearoyl-[acp] + NADPH + H+ <=> (3R)-3-Hydroxyoctadecanoyl-[acyl-carrier protein] + NADP+ (R07763, EC 1.1.1.100). Catalysed by 3-oxoacyl-[acyl-carrier protein] reductase: fabG, EJN92_10660.
(3R)-3-Hydroxyoctadecanoyl-[acyl-carrier protein] <=> (2E)-Octadecenoyl-[acp]. (3R)-3-Hydroxyoctadecanoyl-[acyl-carrier protein] <=> (2E)-Octadecenoyl-[acp] + H2O (R07764, EC 2.3.1.-, 4.2.1.-). Catalysed by 3-hydroxyacyl-[acyl-carrier-protein] dehydratase: fabZ.
(2E)-Octadecenoyl-[acp] <=> Octadecanoyl-[acyl-carrier protein]. (2E)-Octadecenoyl-[acp] + NADH + H+ <=> Octadecanoyl-[acyl-carrier protein] + NAD+ (R07765, EC 1.3.1.9). Catalysed by enoyl-[acyl-carrier protein] reductase I: fabI.
Retinol <=> Retinal. Retinol + NAD+ <=> Retinal + NADH + H+ (R02124, EC 1.1.1.1). Catalysed by S-(hydroxymethyl)glutathione dehydrogenase / alcohol dehydrogenase: EJN92_06265.
CoA <=> Acyl-carrier protein. CoA + Apo-[acyl-carrier protein] <=> Adenosine 3',5'-bisphosphate + Acyl-carrier protein (R01625, EC 2.7.8.7, 2.7.8.-). Catalysed by holo-[acyl-carrier protein] synthase: EJN92_01115; 4'-phosphopantetheinyl transferase: EJN92_08675, EJN92_17595.
Acetoacetyl-CoA <=> Acetoacetate. Succinyl-CoA + Acetoacetate <=> Succinate + Acetoacetyl-CoA (R00410, EC 2.8.3.5). Catalysed by 3-oxoacid CoA-transferase subunit A: EJN92_01585; 3-oxoacid CoA-transferase subunit B: EJN92_01580.
(R)-3-Hydroxybutanoyl-CoA <=> Poly-beta-hydroxybutyrate. n (R)-3-Hydroxybutanoyl-CoA <=> Poly-beta-hydroxybutyrate + n CoA (R04254, EC 2.3.1.304). Catalysed by poly[(R)-3-hydroxyalkanoate] polymerase subunit PhaC: phaC (EJN92_00205), EJN92_03940.
Poly-beta-hydroxybutyrate <=> (R)-3-((R)-3-Hydroxybutanoyloxy)butanoate. Poly-beta-hydroxybutyrate + H2O <=> Poly[(R)-3-hydroxybutanoate]x + (R)-3-((R)-3-Hydroxybutanoyloxy)butanoate (R05118, EC 3.1.1.75). Catalysed by poly(3-hydroxybutyrate) depolymerase: phaZ (EJN92_20730).
3-Oxopropanoate <=> beta-Alanine. L-Alanine + 3-Oxopropanoate <=> Pyruvate + beta-Alanine (R00907, EC 2.6.1.18). Catalysed by beta-alanine--pyruvate transaminase: EJN92_19220.
3-Oxopropanoate <=> beta-Alanine. beta-Alanine + 2-Oxoglutarate <=> 3-Oxopropanoate + L-Glutamate (R00908, EC 2.6.1.19). Catalysed by 4-aminobutyrate aminotransferase: EJN92_19260.
Propanoyl-CoA <=> Propanoyl phosphate. Propanoyl-CoA + Orthophosphate <=> Propanoyl phosphate + CoA (R00921, EC 2.3.1.8). Catalysed by phosphate acetyltransferase: EJN92_03305, EJN92_03910.
Propanoyl-CoA <=> 2-Methylacetoacetyl-CoA. Propanoyl-CoA + Acetyl-CoA <=> CoA + 2-Methylacetoacetyl-CoA (R00927, EC 2.3.1.16). Catalysed by acetyl-CoA acyltransferase: EJN92_20135, EJN92_12700.
2,5-Dichloro-4-oxohex-2-enedioate <=> 2,5-Dichloro-carboxymethylenebut-2-en-4-olide. 2,5-Dichloro-carboxymethylenebut-2-en-4-olide + H2O <=> 2,5-Dichloro-4-oxohex-2-enedioate (R06835, EC 3.1.1.45). Catalysed by carboxymethylenebutenolidase: EJN92_05065.
L-Glutamate <=> L-Glutamine. L-Glutamine + H2O <=> L-Glutamate + Ammonia (R00256, EC 6.3.5.5). Catalysed by carbamoyl-phosphate synthase large subunit: EJN92_19440; carbamoyl-phosphate synthase small subunit: EJN92_19435.
L-Glutamate <=> D-Glutamate (R00260, EC 5.1.1.3). Catalysed by glutamate racemase: murI (EJN92_01740).
2-Oxoglutarate <=> L-Glutamate. 2 L-Glutamate + NADP+ <=> L-Glutamine + 2-Oxoglutarate + NADPH + H+ (R00114, EC 1.4.1.13). Catalysed by glutamate synthase (NADPH) large chain: EJN92_12100; glutamate synthase (NADPH) small chain: EJN92_12105.
L-Glutamate <=> (S)-1-Pyrroline-5-carboxylate. (S)-1-Pyrroline-5-carboxylate + NAD+ + 2 H2O <=> L-Glutamate + NADH + H+ (R00707, EC 1.2.1.88). Catalysed by RHH-type transcriptional regulator, proline utilization regulon repressor / proline dehydrogenase / delta 1-pyrroline-5-carboxylate dehydrogenase: EJN92_09200.
2-Oxoglutarate <=> L-Glutamate. L-Glutamate + NAD+ + H2O <=> 2-Oxoglutarate + Ammonia + NADH + H+ (R00243, EC 1.4.1.2). Catalysed by glutamate dehydrogenase: EJN92_13050.
Glyoxylate <=> Glycolate. Glycolate + NADP+ <=> Glyoxylate + NADPH + H+ (R00465, EC 1.1.1.79). Catalysed by glyoxylate/hydroxypyruvate/2-ketogluconate reductase: EJN92_20710; glyoxylate/hydroxypyruvate reductase: EJN92_08225.
L-erythro-4-Hydroxyglutamate <=> L-1-Pyrroline-3-hydroxy-5-carboxylate. L-1-Pyrroline-3-hydroxy-5-carboxylate + NAD+ + 2 H2O <=> L-erythro-4-Hydroxyglutamate + NADH + H+ (R04444, EC 1.2.1.88). Catalysed by RHH-type transcriptional regulator, proline utilization regulon repressor / proline dehydrogenase / delta 1-pyrroline-5-carboxylate dehydrogenase: EJN92_09200.
L-erythro-4-Hydroxyglutamate <=> L-1-Pyrroline-3-hydroxy-5-carboxylate. L-1-Pyrroline-3-hydroxy-5-carboxylate + NADP+ + 2 H2O <=> L-erythro-4-Hydroxyglutamate + NADPH + H+ (R04445, EC 1.2.1.88). Catalysed by RHH-type transcriptional regulator, proline utilization regulon repressor / proline dehydrogenase / delta 1-pyrroline-5-carboxylate dehydrogenase: EJN92_09200.
L-erythro-4-Hydroxyglutamate <=> L-4-Hydroxyglutamate semialdehyde. L-erythro-4-Hydroxyglutamate + NADH + H+ <=> L-4-Hydroxyglutamate semialdehyde + NAD+ + H2O (R05051, EC 1.2.1.88). Catalysed by RHH-type transcriptional regulator, proline utilization regulon repressor / proline dehydrogenase / delta 1-pyrroline-5-carboxylate dehydrogenase: EJN92_09200.
(4R)-4-Hydroxy-2-oxoglutarate <=> L-erythro-4-Hydroxyglutamate. D-Aspartate + (4R)-4-Hydroxy-2-oxoglutarate <=> Oxaloacetate + L-erythro-4-Hydroxyglutamate (R05053, EC 2.6.1.21). Catalysed by D-alanine transaminase: EJN92_06040.
Glyoxylate <=> Glycolate. Glycolate + Acceptor <=> Glyoxylate + Reduced acceptor (R00476, EC 1.1.99.14). Catalysed by glycolate dehydrogenase FAD-linked subunit: EJN92_05720; glycolate dehydrogenase FAD-binding subunit: glcE; glycolate dehydrogenase iron-sulfur subunit: EJN92_05710.
Glycine <=> L-2-Amino-3-oxobutanoic acid. Acetyl-CoA + Glycine <=> CoA + L-2-Amino-3-oxobutanoic acid (R00371, EC 2.3.1.29). Catalysed by glycine C-acetyltransferase: kbl (EJN92_20175).
Ammonia <=> Hydroxylamine. Ammonia + NAD+ + H2O <=> Hydroxylamine + NADH + H+ (R00143, EC 1.7.99.1). Catalysed by nitrite reductase (NO-forming) / hydroxylamine reductase: EJN92_20550.
Acetate <=> Acetyl adenylate. ATP + Acetate <=> Diphosphate + Acetyl adenylate (R00316, EC 6.2.1.1). Catalysed by acetyl-CoA synthetase: acs, EJN92_18775.
Acetyl adenylate <=> Acetyl-CoA. Acetyl adenylate + CoA <=> AMP + Acetyl-CoA (R00236, EC 6.2.1.1). Catalysed by acetyl-CoA synthetase: acs, EJN92_18775.
Acetaldehyde <=> Acetate. Acetaldehyde + NADP+ + H2O <=> Acetate + NADPH + H+ (R00711, EC 1.2.1.-). Catalysed by aldehyde dehydrogenase: EJN92_04775.
Acetaldehyde <=> Phosphonoacetaldehyde. Phosphonoacetaldehyde + H2O <=> Acetaldehyde + Orthophosphate (R00747, EC 3.11.1.1). Catalysed by phosphonoacetaldehyde hydrolase: EJN92_10715.
alpha-D-Ribose 1-methylphosphonate 5-triphosphate <=> alpha-D-Ribose 1-methylphosphonate 5-phosphate. alpha-D-Ribose 1-methylphosphonate 5-triphosphate + H2O <=> alpha-D-Ribose 1-methylphosphonate 5-phosphate + Diphosphate (R10186, EC 3.6.1.63). Catalysed by alpha-D-ribose 1-methylphosphonate 5-triphosphate diphosphatase: EJN92_11760.
Pyruvate <=> Acetyl-CoA. Pyruvate + CoA + NAD+ <=> Acetyl-CoA + CO2 + NADH + H+ (R00209, EC 1.2.1.104). Catalysed by pyruvate dehydrogenase E1 component: aceE (EJN92_01045); dihydrolipoyl dehydrogenase: lpdA; pyruvate dehydrogenase E2 component (dihydrolipoyllysine-residue acetyltransferase): aceF (EJN92_01040).
Pyruvate <=> L-Cysteine. L-Cysteine + H2O <=> Hydrogen sulfide + Pyruvate + Ammonia (R00782, EC 4.4.1.13). Catalysed by cysteine-S-conjugate beta-lyase: metC, EJN92_21005.
L-Cystine <=> Thiocysteine. L-Cystine + H2O <=> Pyruvate + Ammonia + Thiocysteine (R02408, EC 4.4.1.13). Catalysed by cysteine-S-conjugate beta-lyase: metC, EJN92_21005.
Pyruvate <=> D-Alanine. D-Alanine + 2-Oxoglutarate <=> Pyruvate + D-Glutamate (R01148, EC 2.6.1.21). Catalysed by D-alanine transaminase: EJN92_06040.
D-Alanine <=> D-Alanyl-D-alanine. ATP + 2 D-Alanine <=> ADP + Orthophosphate + D-Alanyl-D-alanine (R01150, EC 6.3.2.4). Catalysed by D-alanine-D-alanine ligase: EJN92_12785.
Pyruvate <=> D-Alanine. D-Amino acid + Pyruvate <=> 2-Oxo acid + D-Alanine (R01344, EC 2.6.1.21). Catalysed by D-alanine transaminase: EJN92_06040.
Pyruvate <=> Mercaptopyruvate. Mercaptopyruvate + Thioredoxin <=> Hydrogen sulfide + Pyruvate + Thioredoxin disulfide (R03105, EC 2.8.1.2). Catalysed by thiosulfate/3-mercaptopyruvate sulfurtransferase: EJN92_13345.
L-Cysteine + [Enzyme]-cysteine <=> [Enzyme]-S-sulfanylcysteine. [Enzyme]-cysteine + L-Cysteine <=> [Enzyme]-S-sulfanylcysteine + L-Alanine (R07460, EC 2.8.1.7). Catalysed by cysteine desulfurase: EJN92_17045.
Methylglyoxal <=> Hydroxyacetone. Methylglyoxal + NADPH + H+ <=> Hydroxyacetone + NADP+ (R02528, EC 1.1.1.-). Catalysed by NADP-dependent alcohol dehydrogenase: EJN92_15910.
Phosphoenolpyruvate <=> Pyruvate. Nucleoside triphosphate + Pyruvate <=> NDP + Phosphoenolpyruvate (R02320, EC 2.7.1.40). Catalysed by pyruvate kinase: pyk.
Oxaloacetate <=> L-Aspartate. L-Aspartate + H2O + Oxygen <=> Oxaloacetate + Ammonia + Hydrogen peroxide (R00357, EC 1.4.3.16). Catalysed by L-aspartate oxidase: EJN92_16330.
2-Oxoglutarate <=> Succinyl-CoA. 2-Oxoglutarate + CoA + NAD+ <=> Succinyl-CoA + CO2 + NADH + H+ (R08549, EC 1.2.1.105). Catalysed by 2-oxoglutarate dehydrogenase E1 component: EJN92_18540; dihydrolipoyl dehydrogenase: lpdA; 2-oxoglutarate dehydrogenase E2 component (dihydrolipoamide succinyltransferase): odhB.
5'-Methylthioadenosine <=> 5'-S-Methyl-5'-thioinosine. 5'-Methylthioadenosine + H2O <=> 5'-S-Methyl-5'-thioinosine + Ammonia (R09660, EC 3.5.4.31). Catalysed by 5-methylthioadenosine/S-adenosylhomocysteine deaminase: EJN92_02745.
2-Methylpropanoyl-CoA <=> 2-Methylprop-2-enoyl-CoA. 2-Methylpropanoyl-CoA + Acceptor <=> 2-Methylprop-2-enoyl-CoA + Reduced acceptor (R02661, EC 1.3.8.1, 1.3.8.7). Catalysed by butyryl-CoA dehydrogenase: EJN92_08300; acyl-CoA dehydrogenase: EJN92_15395.
2-Methylprop-2-enoyl-CoA <=> (S)-3-Hydroxyisobutyryl-CoA. 2-Methylprop-2-enoyl-CoA + H2O <=> (S)-3-Hydroxyisobutyryl-CoA (R04224, EC 4.2.1.17). Catalysed by enoyl-CoA hydratase: EJN92_12455.
(S)-3-Hydroxyisobutyrate <=> (S)-Methylmalonate semialdehyde. (S)-3-Hydroxyisobutyrate + NAD+ <=> (S)-Methylmalonate semialdehyde + NADH + H+ (R05066, EC 1.1.1.31). Catalysed by 3-hydroxyisobutyrate dehydrogenase: mmsB (EJN92_14855).
(S)-Methylmalonate semialdehyde <=> Propanoyl-CoA. (S)-Methylmalonate semialdehyde + CoA + NAD+ <=> Propanoyl-CoA + CO2 + NADH + H+ (R00935, EC 1.2.1.27). Catalysed by malonate-semialdehyde dehydrogenase (acetylating) / methylmalonate-semialdehyde dehydrogenase: EJN92_14870, EJN92_19225.
(S)-Methylmalonate semialdehyde <=> L-3-Aminoisobutanoate. L-Alanine + (S)-Methylmalonate semialdehyde <=> Pyruvate + L-3-Aminoisobutanoate (R04187, EC 2.6.1.18). Catalysed by beta-alanine--pyruvate transaminase: EJN92_19220.
(9Z,12Z,15Z)-Octadecatrienoic acid <=> Phosphatidylcholine. Phosphatidylcholine + H2O <=> 1-Acyl-sn-glycero-3-phosphocholine + (9Z,12Z,15Z)-Octadecatrienoic acid (R07859, EC 3.1.1.4). Catalysed by phospholipase A1/A2: EJN92_11775.
(9Z,12Z,15Z)-Octadecatrienoic acid <=> Phosphatidylcholine. Phosphatidylcholine + H2O <=> 2-Acyl-sn-glycero-3-phosphocholine + (9Z,12Z,15Z)-Octadecatrienoic acid (R07860, EC 3.1.1.32). Catalysed by phospholipase A1/A2: EJN92_11775.
D-Phenylalanine <=> Phenylpyruvate. D-Phenylalanine + H2O + Quinone <=> Phenylpyruvate + Ammonia + Hydroquinone (R01374, EC 1.4.5.1). Catalysed by D-amino-acid dehydrogenase: EJN92_01075, EJN92_13590.
Phenylpyruvate <=> 2-Hydroxyphenylacetate. Phenylpyruvate + Oxygen <=> 2-Hydroxyphenylacetate + CO2 (R01372, EC 1.13.11.27). Catalysed by 4-hydroxyphenylpyruvate dioxygenase: hppD.
D-Phenylalanine <=> Phenylpyruvate. D-Phenylalanine + 2-Oxoglutarate <=> Phenylpyruvate + D-Glutamate (R01582, EC 2.6.1.21). Catalysed by D-alanine transaminase: EJN92_06040.
L-Phenylalanine <=> N-Acetyl-L-phenylalanine. Acetyl-CoA + L-Phenylalanine <=> CoA + N-Acetyl-L-phenylalanine (R00693, EC 2.3.1.53). Catalysed by L-phenylalanine/L-methionine N-acetyltransferase: EJN92_15300.
L-Phenylalanine <=> 2-Phenylacetamide. L-Phenylalanine + Oxygen <=> 2-Phenylacetamide + CO2 (R00698, EC 1.11.1.21). Catalysed by catalase-peroxidase: katG (EJN92_20460).
L-Phenylalanine <=> L-Tyrosine. Tetrahydrobiopterin + L-Phenylalanine + Oxygen <=> Dihydrobiopterin + L-Tyrosine + H2O (R01795, EC 1.14.16.1). Catalysed by phenylalanine-4-hydroxylase: EJN92_05280.
Mandelonitrile <=> Prunasin. Prunasin + H2O <=> Mandelonitrile + D-Glucose (R02558, EC 3.2.1.21). Catalysed by beta-glucosidase: EJN92_04255.
Prunasin <=> Amygdalin. Prunasin + D-Glucose <=> Amygdalin + H2O (R02985, EC 3.2.1.21). Catalysed by beta-glucosidase: EJN92_04255.
Quercetin <=> Isoquercitrin. Isoquercitrin + H2O <=> Quercetin + beta-D-Glucose (R13065, EC 3.2.1.21). Catalysed by beta-glucosidase: EJN92_04255.
4-Coumaryl alcohol <=> p-Hydroxyphenyl lignin (R04007, EC 1.11.1.21). Catalysed by catalase-peroxidase: katG.
Coniferyl alcohol <=> Guaiacyl lignin (R02596, EC 1.11.1.21). Catalysed by catalase-peroxidase: katG.
Sinapyl alcohol <=> Syringyl lignin (R03919, EC 1.11.1.21). Catalysed by catalase-peroxidase: katG.
Itaconate <=> Itaconyl-CoA. ATP + Itaconate + CoA <=> ADP + Orthophosphate + Itaconyl-CoA (R02404, EC 6.2.1.5). Catalysed by succinyl-CoA synthetase alpha subunit: sucD; succinyl-CoA synthetase beta subunit: EJN92_02590.
D-Fructose 6-phosphate <=> D-Fructose 1,6-bisphosphate. Diphosphate + D-Fructose 6-phosphate <=> Orthophosphate + D-Fructose 1,6-bisphosphate (R00764, EC 2.7.1.90). Catalysed by ATP-dependent phosphofructokinase / diphosphate-dependent phosphofructokinase: EJN92_06150, EJN92_11610.
GTP <=> Guanosine 3'-diphosphate 5'-triphosphate. ATP + GTP <=> AMP + Guanosine 3'-diphosphate 5'-triphosphate (R00429, EC 2.7.6.5). Catalysed by GTP pyrophosphokinase: EJN92_01515; GTP diphosphokinase / guanosine-3',5'-bis(diphosphate) 3'-diphosphatase: EJN92_19060.
Guanosine 3'-diphosphate 5'-triphosphate <=> Guanosine 3',5'-bis(diphosphate). Guanosine 3'-diphosphate 5'-triphosphate + H2O <=> Guanosine 3',5'-bis(diphosphate) + Orthophosphate (R03409, EC 3.6.1.11, 3.6.1.40). Catalysed by exopolyphosphatase / guanosine-5'-triphosphate,3'-diphosphate pyrophosphatase: EJN92_13770.
Guanosine 3',5'-bis(diphosphate) <=> GDP. Guanosine 3',5'-bis(diphosphate) + H2O <=> GDP + Diphosphate (R00336, EC 3.1.7.2). Catalysed by GTP diphosphokinase / guanosine-3',5'-bis(diphosphate) 3'-diphosphatase: EJN92_19060.
GDP <=> GTP. GTP + Pyruvate <=> GDP + Phosphoenolpyruvate (R00430, EC 2.7.1.40). Catalysed by pyruvate kinase: pyk.
Xanthosine 5'-phosphate <=> Xanthosine. Xanthosine 5'-phosphate + H2O <=> Xanthosine + Orthophosphate (R02719, EC 3.1.3.5). Catalysed by 5'-nucleotidase: EJN92_06885, EJN92_15720; 5'/3'-nucleotidase: surE.
Xanthosine <=> Xanthine. Xanthosine + Orthophosphate <=> Xanthine + alpha-D-Ribose 1-phosphate (R02297, EC 2.4.2.1). Catalysed by purine/pyrimidine-nucleoside phosphorylase: EJN92_16655.
dGTP <=> dGMP. dGTP + H2O <=> dGMP + Diphosphate (R01855, EC 3.6.1.-). Catalysed by XTP/dITP diphosphohydrolase: rdgB (EJN92_19095).
dGTP <=> Deoxyguanosine. dGTP + H2O <=> Deoxyguanosine + Triphosphate (R01856, EC 3.1.5.1). Catalysed by dGTPase: EJN92_05160.
Deoxyguanosine <=> dGMP. dGMP + H2O <=> Deoxyguanosine + Orthophosphate (R01968, EC 3.1.3.5). Catalysed by 5'-nucleotidase: EJN92_06885, EJN92_15720; 5'/3'-nucleotidase: surE.
GTP <=> dGTP. GTP + Formate <=> dGTP + CO2 + H2O (R11633, EC 1.1.98.6). Catalysed by ribonucleoside-triphosphate reductase (formate): EJN92_11660.
Dihydrofolate <=> Folate. Dihydrofolate + NAD+ <=> Folate + NADH + H+ (R02235, EC 1.5.1.3). Catalysed by dihydrofolate reductase: EJN92_17000.
Folate <=> Tetrahydrofolate. Tetrahydrofolate + 2 NAD+ <=> Folate + 2 NADH + 2 H+ (R00937, EC 1.5.1.3). Catalysed by dihydrofolate reductase: EJN92_17000.
Tetrahydrofolate <=> 10-Formyltetrahydrofolate. 10-Formyltetrahydrofolate + H2O <=> Formate + Tetrahydrofolate (R00944, EC 3.5.1.10). Catalysed by formyltetrahydrofolate deformylase: purU (EJN92_18470).
Folinic acid <=> 5,10-Methenyltetrahydrofolate. ATP + Folinic acid + H+ <=> ADP + Orthophosphate + 5,10-Methenyltetrahydrofolate (R02301, EC 6.3.3.2). Catalysed by 5-formyltetrahydrofolate cyclo-ligase: EJN92_13140.
Tetrahydrofolate <=> 10-Formyltetrahydrofolate. L-Methionyl-tRNA + 10-Formyltetrahydrofolate <=> Tetrahydrofolate + N-Formylmethionyl-tRNA (R03940, EC 2.1.2.9). Catalysed by methionyl-tRNA formyltransferase: EJN92_09325, EJN92_17360.
Tetrahydrofolate <=> 5,10-Methenyltetrahydrofolate. 5'-Phosphoribosylglycinamide + 5,10-Methenyltetrahydrofolate + H2O <=> 5'-Phosphoribosyl-N-formylglycinamide + Tetrahydrofolate (R04326, EC 2.1.2.2). Catalysed by phosphoribosylglycinamide formyltransferase 1: EJN92_16535.
Folate <=> Tetrahydrofolate. Tetrahydrofolate + 2 NADP+ <=> Folate + 2 NADPH + 2 H+ (R00940, EC 1.5.1.3). Catalysed by dihydrofolate reductase: EJN92_17000.
Dihydrofolate <=> Folate. Dihydrofolate + NADP+ <=> Folate + NADPH + H+ (R02236, EC 1.5.1.3). Catalysed by dihydrofolate reductase: EJN92_17000.
L-Methionine <=> Methanethiol. O-Acetyl-L-homoserine + Methanethiol <=> L-Methionine + Acetate (R00651, EC 2.5.1.49). Catalysed by O-acetylhomoserine (thiol)-lyase: EJN92_18785, EJN92_20085.
Thiosulfate <=> Sulfite. Thiosulfate + Cyanide ion <=> Sulfite + Thiocyanate (R01931, EC 2.8.1.1). Catalysed by thiosulfate/3-mercaptopyruvate sulfurtransferase: EJN92_13345.
P1,P4-Bis(5'-adenosyl)tetraphosphate <=> ADP. P1,P4-Bis(5'-adenosyl)tetraphosphate + H2O <=> 2 ADP (R00125, EC 3.6.1.41). Catalysed by bis(5'-nucleosyl)-tetraphosphatase (symmetrical): EJN92_14725.
Adenosine <=> Adenine. Adenosine + Orthophosphate <=> Adenine + alpha-D-Ribose 1-phosphate (R01561, EC 2.4.2.1). Catalysed by purine-nucleoside/S-methyl-5'-thioadenosine phosphorylase / adenosine deaminase: pgeF; purine/pyrimidine-nucleoside phosphorylase: EJN92_16655.
AMP <=> Adenine. AMP + Diphosphate <=> Adenine + 5-Phospho-alpha-D-ribose 1-diphosphate (R00190, EC 2.4.2.7). Catalysed by adenine phosphoribosyltransferase: EJN92_05105.
dATP <=> dADP. dATP + Pyruvate <=> dADP + Phosphoenolpyruvate (R01138, EC 2.7.1.40). Catalysed by pyruvate kinase: pyk.
dADP <=> dAMP. ATP + dAMP <=> ADP + dADP (R01547, EC 2.7.4.3). Catalysed by adenylate kinase: EJN92_16505.
dAMP <=> Deoxyadenosine. dAMP + H2O <=> Deoxyadenosine + Orthophosphate (R02088, EC 3.1.3.5). Catalysed by 5'-nucleotidase: EJN92_06885, EJN92_15720; 5'/3'-nucleotidase: surE.
ATP <=> dATP. ATP + Formate <=> dATP + CO2 + H2O (R11634, EC 1.1.98.6). Catalysed by ribonucleoside-triphosphate reductase (formate): EJN92_11660.
Sulfite <=> Sulfate. Sulfite + Oxygen + H2O <=> Sulfate + Hydrogen peroxide (R00533, EC 1.8.3.1). Catalysed by sulfite oxidase: EJN92_11795.
